Ubiquinone and other terpenoid-quinone biosynthesis in an organism or community that the file does not name
Subsystem of FNEB6-bin-10_model_KBase_model (celawson87/reverseEcology), a genome-scale metabolic model of an organism or community that the file does not name. It holds 9 reactions and 15 genes.
The model file names no subsystems; reactions are grouped by the subsystem or pathway that their identifiers have in BiGG, VMH, KEGG or MetaCyc, so a group may be only a fragment of its pathway.

reaction | equation | compartment | EC | gene rule | PMID
rxn05034_c0: solanesyl-diphosphate:4-hydroxybenzoate nonaprenyltransferase | 4-Hydroxybenzoate + Solanesyl diphosphate ⇌ PPi + H+ + Nonaprenyl-4-hydroxybenzoate | cytosol_0 | 2.5.1.39 | FNEB6-bin-10.genome.CDS.9094 | -
rxn00527_c0: L-Tyrosine:2-oxoglutarate aminotransferase | 2-Oxoglutarate + L-Tyrosine ⇌ L-Glutamate + p-hydroxyphenylpyruvate | cytosol_0 | 2.6.1.1, 2.6.1.5, 2.6.1.57 | ((FNEB6-bin-10.genome.CDS.11218 or FNEB6-bin-10.genome.CDS.12117 or FNEB6-bin-10.genome.CDS.10418 or FNEB6-bin-10.genome.CDS.8180)) or ((FNEB6-bin-10.genome.CDS.12692) and (FNEB6-bin-10.genome.CDS.12692 or FNEB6-bin-10.genome.CDS.7520)) | -
rxn01827_c0: 4 Hydroxyphenylpyruvate oxygen oxidoreductase hydroxylating decarboxylating | O2 + p-hydroxyphenylpyruvate ⇌ CO2 + Homogentisate | cytosol_0 | 1.13.11.27 | ((FNEB6-bin-10.genome.CDS.8790)) or ((FNEB6-bin-10.genome.CDS.8790)) | -
rxn04139_c0: 2 Octaprenyl 3 methyl 6 methoxy 1 4 benzoquinone NADPH2 oxygen oxidoreductase | NADPH + O2 + H+ + 2-Octaprenyl-3-methyl-6-methoxy-1,4-benzoquinone → H2O + NADP + 2-Octaprenyl-3-methyl-5-hydroxy-6-methoxy-1,4-benzoquinone | cytosol_0 | 1.14.13.- | FNEB6-bin-10.genome.CDS.13954 | -
rxn11946_c0: 3-demethylubiquinone-9 3-o-methyltransferase | S-Adenosyl-L-methionine + 2-Octaprenyl-3-methyl-5-hydroxy-6-methoxy-1,4-benzoquinone ⇌ S-Adenosyl-homocysteine + H+ + Ubiquinone-8 | cytosol_0 | 2.1.1.64 | FNEB6-bin-10.genome.CDS.10903 | -
rxn03395_c0: S adenosyl L methionine 3 all trans octaprenylbenzene 1 2 diol 2 O methyltransferase | S-Adenosyl-L-methionine + 2-Octaprenyl-6-hydroxyphenol ⇌ S-Adenosyl-homocysteine + H+ + 2-Octaprenyl-6-methoxyphenol | cytosol_0 | 2.1.1.222 | FNEB6-bin-10.genome.CDS.10903 | -
rxn03893_c0: all trans octaprenyl diphosphate 4 hydroxybenzoate 3 octaprenyltransferase | 4-Hydroxybenzoate + Farnesylfarnesylgeraniol → PPi + H+ + 3-Octaprenyl-4-hydroxybenzoate | cytosol_0 | 2.5.1.-, 2.5.1.39 | FNEB6-bin-10.genome.CDS.9094 | -
rxn05024_c0: 4 2 carboxyphenyl 4 oxobutanoyl CoA dehydratase cyclizing | H+ + Succinylbenzoyl-CoA → H2O + 1,4-Dihydroxy-2-naphthoyl-CoA | cytosol_0 | 4.1.3.36 | FNEB6-bin-10.genome.CDS.13455 or FNEB6-bin-10.genome.CDS.13827 or FNEB6-bin-10.genome.CDS.13826 or FNEB6-bin-10.genome.CDS.10484 | -
rxn03394_c0: rxn03394 | NADPH + O2 + H+ + 2-Octaprenylphenol → H2O + NADP + 2-Octaprenyl-6-hydroxyphenol | cytosol_0 | 1.14.13.- | FNEB6-bin-10.genome.CDS.13748 | -